Terpenoid backbone biosynthesis in an organism or community that the file does not name
Subsystem of SRR9205822.asm1 (Gibbons-Lab/2021_microbiome_course_data), a genome-scale metabolic model of an organism or community that the file does not name. It holds 4 reactions and 3 genes.
The model file names no subsystems; reactions are grouped by the subsystem or pathway that their identifiers have in BiGG, VMH, KEGG or MetaCyc, so a group may be only a fragment of its pathway.

1. Geranylgeranyltranstransferase, EC 2.5.1.81
   Geranylgeranyl diphosphate + Isopentenyl diphosphate -> All trans Pentaprenyl diphosphate + Diphosphate  (cytosol)
   Genes: k141_26_16 or k141_63_113

2. Trans pentaprenyltranstransferase, EC 2.5.1.-
   Isopentenyl diphosphate + All trans Pentaprenyl diphosphate -> All trans Hexaprenyl diphosphate + Diphosphate  (cytosol)
   Genes: k141_26_16

3. Hydroxymethylglutaryl-CoA lyase, EC 4.1.3.4
   Hydroxymethylglutaryl CoA -> Acetoacetate + Acetyl-CoA  (cytosol)

4. 2C-methyl-D-erythritol 2,4 cyclodiphosphate dehydratase
   2-C-methyl-D-erythritol 2,4-cyclodiphosphate + NADPH -> 1-hydroxy-2-methyl-2-(E)-butenyl 4-diphosphate + H2O + NADP+  (cytosol)
   Genes: k141_62_44

Genes: k141_26_16, k141_63_113, k141_62_44